KBase model GCF_001447335.1: Histidine metabolism
Organism: Aeromonas schubertii
15 reactions and 15 genes.
The model file names no subsystems; reactions are grouped by the subsystem or pathway that their identifiers have in BiGG, VMH, KEGG or MetaCyc, so a group may be only a fragment of its pathway.

1. 5-Amino-2-oxopentanoate:2-oxoglutarate aminotransferase, EC 2.6.1.9
   2-Oxoglutarate + L-histidinol-phosphate ⇌ L-Glutamate + imidazole acetol-phosphate  (cytosol)
   Genes: WL1483_RS08860
   KEGG R03243

2. N-Formimino-L-glutamate formiminohydrolase, EC 3.5.3.8
   L-Glutamate + Formamide → H2O + N-Formimino-L-glutamate  (cytosol)
   Genes: WL1483_RS00850
   KEGG R02285

3. 1-(5-phospho-D-ribosyl)-ATP:diphosphate phospho-alpha-D-ribosyl-transferase, EC 2.4.2.17
   ATP + PRPP → PPi + H+ + Phosphoribosyl-ATP  (cytosol)
   Genes: WL1483_RS08870
   KEGG R01071

4. Phosphoribosyl-ATP pyrophosphohydrolase, EC 3.6.1.31
   H2O + Phosphoribosyl-ATP → PPi + 2 H+ + Phosphoribosyl-AMP  (cytosol)
   Genes: WL1483_RS08835
   KEGG R04035

5. 1-(5-phospho-D-ribosyl)-AMP 1,6-hydrolase, EC 3.5.4.19
   H2O + Phosphoribosyl-AMP ⇌ phosphoribosylformiminoaicar-phosphate  (cytosol)
   Genes: WL1483_RS08835
   KEGG R04037

6. N-(5'-Phospho-D-ribosylformimino)-5-amino-1- (5''-phospho-D-ribosyl)-4-imidazolecarboxamide ketol-isomerase, EC 5.3.1.16
   H+ + phosphoribosylformiminoaicar-phosphate ⇌ phosphoribulosylformimino-AICAR-phosphate  (cytosol)
   Genes: WL1483_RS08845
   KEGG R04640

7. Imidazole-glycerol-3-phosphate synthase, EC 2.4.2.-, 4.1.3.-, 4.3.2.10
   L-Glutamine + phosphoribulosylformimino-AICAR-phosphate → L-Glutamate + 2 H+ + D-erythro-imidazol-glycerol-phosphate + AICAR  (cytosol)
   Genes: WL1483_RS08850 and WL1483_RS08840
   KEGG R04558

8. D-erythro-1-(Imidazol-4-yl)glycerol 3-phosphate hydro-lyase, EC 4.2.1.19
   D-erythro-imidazol-glycerol-phosphate → H2O + imidazole acetol-phosphate  (cytosol)
   Genes: WL1483_RS08855
   KEGG R03457

9. L-Histidinol-phosphate phosphohydrolase, EC 3.1.3.15
   H2O + L-histidinol-phosphate → Phosphate + L-Histidinol  (cytosol)
   Genes: WL1483_RS08855
   KEGG R03013

10. L-Histidinol:NAD+ oxidoreductase, EC 1.1.1.23
   NAD + L-Histidinol ⇌ NADH + H+ + L-Histidinal  (cytosol)
   Genes: WL1483_RS08865
   KEGG R03012

11. L-Histidinal:NAD+ oxidoreductase, EC 1.1.1.23
   H2O + NAD + L-Histidinal → NADH + 2 H+ + L-Histidine  (cytosol)
   Genes: WL1483_RS08865
   KEGG R01163

12. L-histidine ammonia-lyase (urocanate-forming), EC 4.3.1.3
   L-Histidine → NH3 + Urocanate  (cytosol)
   Genes: WL1483_RS00860
   KEGG R01168

13. 4,5-Dihydro-4-oxo-5-imidazolepropanoate hydro-lyase, EC 4.2.1.49
   H+ + 4-Imidazolone-5-propanoate ⇌ H2O + Urocanate  (cytosol)
   Genes: WL1483_RS00855
   KEGG R02914

14. 4-imidazolone-5-propanoate amidohydrolase, EC 3.5.2.7
   H2O + H+ + 4-Imidazolone-5-propanoate → N-Formimino-L-glutamate  (cytosol)
   Genes: WL1483_RS00845
   KEGG R02288

15. Imidazole acetaldehyde:NAD+ oxidoreductase, EC 1.2.1.3
   H2O + NAD + Imidazole acetaldehyde → NADH + 2 H+ + 4-Imidazoleacetate  (cytosol)
   Genes: WL1483_RS19765 and WL1483_RS04685 and WL1483_RS06040
   KEGG R04065

Genes: WL1483_RS08860, WL1483_RS00860, WL1483_RS08870, WL1483_RS08855, WL1483_RS08865, WL1483_RS08835, WL1483_RS08845, WL1483_RS00845, WL1483_RS08850, WL1483_RS08840, WL1483_RS19765, WL1483_RS04685, WL1483_RS06040, WL1483_RS00850, WL1483_RS00855